Path2Models BMID000000140721: Polycyclic aromatic hydrocarbon degradation
Organism: Shigella flexneri serotype 5b (strain 8401)
1 reaction and 1 gene.
The model assigns no subsystems; reactions are grouped by the KEGG pathway of their KEGG reaction, so a group may be only a fragment of its pathway. Arrows are two-way because the pipeline did not curate directions.

- 2 H(+) + dioxygen + acene + 2 e(-) <=> Anthracene-9,10-dihydrodiol in the intracellular. R07687 (EC 1.14.-.-), encoded by SFV_1427. KEGG R07687.